Metabolic pathways - Haliotis cracherodii (black abalone) (part 8 of 9)
KEGG pathway hcra01100
Organism: Haliotis cracherodii (black abalone) (Eukaryotes > Animals > other Protostomes > Mollusks)
The steps and any description are KEGG's general ones. This genome's genes are matched to them by orthology.
Only part of this genome's gene assignments is listed here.

Further reactions
  3,4-Dihydroxymandelaldehyde <=> 3,4-Dihydroxymandelate. 3,4-Dihydroxymandelaldehyde + NAD+ + H2O <=> 3,4-Dihydroxymandelate + NADH + H+ (R04882, EC 1.2.1.5). Catalysed by aldehyde dehydrogenase (NAD(P)+): 139462395.
  3,4-Dihydroxymandelaldehyde <=> 3,4-Dihydroxymandelate. 3,4-Dihydroxymandelaldehyde + NADP+ + H2O <=> 3,4-Dihydroxymandelate + NADPH + H+ (R04883, EC 1.2.1.5). Catalysed by aldehyde dehydrogenase (NAD(P)+): 139462395.
  L-Normetanephrine <=> 3-Methoxy-4-hydroxyphenylglycolaldehyde. L-Normetanephrine + H2O + Oxygen <=> 3-Methoxy-4-hydroxyphenylglycolaldehyde + Ammonia + Hydrogen peroxide (R04893, EC 1.4.3.4). Catalysed by monoamine oxidase: 139448854, 139468078.
  L-Glutamate 5-semialdehyde <=> L-Glutamate. L-Glutamate 5-semialdehyde + NAD+ + H2O <=> L-Glutamate + NADH + H+ (R00245, EC 1.2.1.88). Catalysed by 1-pyrroline-5-carboxylate dehydrogenase: 139471155.
  3'-Phosphoadenylyl sulfate <=> Adenylyl sulfate. 3'-Phosphoadenylyl sulfate + H2O <=> Adenylyl sulfate + Orthophosphate (R00508, EC 3.1.3.7). Catalysed by 3'(2'), 5'-bisphosphate nucleotidase: 139442731; Golgi-resident PAP phosphatase: 139480345.
  D-Galactose <=> Galactitol. D-Galactose + NADH + H+ <=> Galactitol + NAD+ (R01093, EC 1.1.1.21). Catalysed by aldehyde reductase: 139448768, 139453309, 139461711.
  D-Galactose <=> Galactitol. D-Galactose + NADPH + H+ <=> Galactitol + NADP+ (R01095, EC 1.1.1.21). Catalysed by aldehyde reductase: 139448768, 139453309, 139461711.
  1-Alkyl-2-acylglycerol <=> 1-Alkyl-2-acylglycerophosphoethanolamine. CDP-ethanolamine + 1-Alkyl-2-acylglycerol <=> CMP + 1-Alkyl-2-acylglycerophosphoethanolamine (R06364, EC 2.7.8.1). Catalysed by ethanolaminephosphotransferase: 139479986; choline/ethanolamine phosphotransferase: 139462164.
  sn-Glycerol 3-phosphate <=> Glycerone phosphate. sn-Glycerol 3-phosphate + NAD+ <=> Glycerone phosphate + NADH + H+ (R00842, EC 1.1.1.8). Catalysed by glycerol-3-phosphate dehydrogenase (NAD+): 139465414.
  sn-Glycerol 3-phosphate <=> Glycerol. ATP + Glycerol <=> ADP + sn-Glycerol 3-phosphate (R00847, EC 2.7.1.30). Catalysed by glycerol kinase: 139458097.
  sn-Glycerol 3-phosphate <=> Glycerone phosphate. sn-Glycerol 3-phosphate + FAD <=> Glycerone phosphate + FADH2 (R00848, EC 1.1.5.3). Catalysed by glycerol-3-phosphate dehydrogenase: 139464060.
  Acylglycerone phosphate <=> O-Alkylglycerone phosphate. Acylglycerone phosphate + Long-chain alcohol <=> O-Alkylglycerone phosphate + Long-chain acid anion (R04311, EC 2.5.1.26). Catalysed by alkyldihydroxyacetonephosphate synthase: 139465814.
  1-Alkyl-2-acetyl-sn-glycerol <=> 2-Acetyl-1-alkyl-sn-glycero-3-phosphocholine. CDP-choline + 1-Alkyl-2-acetyl-sn-glycerol <=> CMP + 2-Acetyl-1-alkyl-sn-glycero-3-phosphocholine (R04321, EC 2.7.8.2). Catalysed by choline/ethanolamine phosphotransferase: 139462164.
  2-Acetyl-1-alkyl-sn-glycero-3-phosphocholine <=> 1-Organyl-2-lyso-sn-glycero-3-phosphocholine. Acetyl-CoA + 1-Organyl-2-lyso-sn-glycero-3-phosphocholine <=> CoA + 2-Acetyl-1-alkyl-sn-glycero-3-phosphocholine (R03437, EC 2.3.1.67). Catalysed by lysophosphatidylcholine acyltransferase / lyso-PAF acetyltransferase: 139454302.
  1-Organyl-2-lyso-sn-glycero-3-phosphocholine <=> 1-Radyl-2-acyl-sn-glycero-3-phosphocholine. Acyl-CoA + 1-Organyl-2-lyso-sn-glycero-3-phosphocholine <=> CoA + 1-Radyl-2-acyl-sn-glycero-3-phosphocholine (R03438, EC 2.3.1.23). Catalysed by lysophosphatidylcholine acyltransferase / lyso-PAF acetyltransferase: 139454302.
  1-Organyl-2-lyso-sn-glycero-3-phosphocholine <=> 1-Radyl-2-acyl-sn-glycero-3-phosphocholine. 1-Radyl-2-acyl-sn-glycero-3-phosphocholine + H2O <=> 1-Organyl-2-lyso-sn-glycero-3-phosphocholine + Carboxylate (R07387, EC 3.1.1.4). Catalysed by secretory phospholipase A2: 139468649; phospholipase B1, membrane-associated: 139443728; cytosolic phospholipase A2: 139459553; calcium-independent phospholipase A2: 139468085; HRAS-like suppressor 3: 139476015.
  2-Acetyl-1-alkyl-sn-glycero-3-phosphocholine <=> 1-Organyl-2-lyso-sn-glycero-3-phosphocholine. 2-Acetyl-1-alkyl-sn-glycero-3-phosphocholine + H2O <=> 1-Organyl-2-lyso-sn-glycero-3-phosphocholine + Acetate (R04452, EC 3.1.1.47). Catalysed by platelet-activating factor acetylhydrolase: 139472360; platelet-activating factor acetylhydrolase IB subunit alpha: 139472517; platelet-activating factor acetylhydrolase IB subunit beta/gamma: 139472720.
  1,2-Diacyl-sn-glycerol <=> Phosphatidate. ATP + 1,2-Diacyl-sn-glycerol <=> ADP + Phosphatidate (R02240, EC 2.7.1.107). Catalysed by diacylglycerol kinase (ATP): 139448410, 139465757.
  N-Acetyl-D-glucosamine 6-phosphate <=> D-Glucosamine 6-phosphate. N-Acetyl-D-glucosamine 6-phosphate + H2O <=> D-Glucosamine 6-phosphate + Acetate (R02059, EC 3.5.1.25). Catalysed by N-acetylglucosamine-6-phosphate deacetylase: 139449918.
  cis-4-Hydroxy-D-proline <=> 1-Pyrroline-4-hydroxy-2-carboxylate. cis-4-Hydroxy-D-proline + Oxygen <=> 1-Pyrroline-4-hydroxy-2-carboxylate + Hydrogen peroxide (R04221, EC 1.4.3.3). Catalysed by D-amino-acid oxidase: 139479984.
  Phytic acid <=> 1-Diphosinositol pentakisphosphate. ATP + Phytic acid <=> ADP + 1-Diphosinositol pentakisphosphate (R05799, EC 2.7.4.24). Catalysed by inositol-hexakisphosphate/diphosphoinositol-pentakisphosphate 1-kinase: 139452614.
  1-Diphosinositol pentakisphosphate <=> 1D-myo-Inositol 1,5-bis(diphosphate) 2,3,4,6-tetrakisphosphate. ATP + 1-Diphosinositol pentakisphosphate <=> ADP + 1D-myo-Inositol 1,5-bis(diphosphate) 2,3,4,6-tetrakisphosphate (R10548, EC 2.7.4.21). Catalysed by inositol-hexakisphosphate 5-kinase: 139479915.
  Phytic acid <=> 5-PP-InsP5. ATP + Phytic acid <=> ADP + 5-PP-InsP5 (R09087, EC 2.7.4.21). Catalysed by inositol-hexakisphosphate 5-kinase: 139479915.
  5-PP-InsP5 <=> 1D-myo-Inositol 1,5-bis(diphosphate) 2,3,4,6-tetrakisphosphate. ATP + 5-PP-InsP5 <=> ADP + 1D-myo-Inositol 1,5-bis(diphosphate) 2,3,4,6-tetrakisphosphate (R08964, EC 2.7.4.24). Catalysed by inositol-hexakisphosphate/diphosphoinositol-pentakisphosphate 1-kinase: 139452614.
  1-Acylglycerol <=> 1-Acyl-sn-glycerol 3-phosphate. ATP + 1-Acylglycerol <=> ADP + 1-Acyl-sn-glycerol 3-phosphate (R02757, EC 2.7.1.94). Catalysed by acylglycerol kinase: 139449939.
  1-Acylglycerol <=> 1,2-Diacyl-sn-glycerol. Acyl-CoA + 1-Acylglycerol <=> CoA + 1,2-Diacyl-sn-glycerol (R03755, EC 2.3.1.22). Catalysed by 2-acylglycerol O-acyltransferase 2: 139447411.
  1-Acylglycerol <=> 1,2-Diacyl-sn-glycerol. 2,3-Dehydroacyl-CoA + 1-Acylglycerol <=> CoA + 1,2-Diacyl-sn-glycerol (R03756, EC 2.3.1.22). Catalysed by 2-acylglycerol O-acyltransferase 2: 139447411.
  Globotriaosylceramide <=> Globoside. H2O + Globoside <=> N-Acetyl-D-galactosamine + Globotriaosylceramide (R05963, EC 3.2.1.52). Catalysed by hexosaminidase: 139452280.
  Globoside <=> Galactosylgloboside. UDP-D-galactose + Globoside <=> UDP + Galactosylgloboside (R05964, EC 2.4.1.-). Catalysed by beta-1,3-galactosyltransferase 5: 139461949, 139467137.
  GM3 <=> GM2. GM2 + H2O <=> GM3 + N-Acetyl-D-galactosamine (R06004, EC 3.2.1.52). Catalysed by hexosaminidase: 139452280.
  Phosphatidylethanolamine <=> Phosphatidate. Phosphatidylethanolamine + H2O <=> Ethanolamine + Phosphatidate (R02051, EC 3.1.4.4). Catalysed by phospholipase D1/2: 139473691.
  Phosphatidylethanolamine <=> Phosphatidylserine. Phosphatidylethanolamine + L-Serine <=> Phosphatidylserine + Ethanolamine (R07376, EC 2.7.8.29). Catalysed by phosphatidylserine synthase 2: 139467111.
  CDP-diacylglycerol <=> Phosphatidylglycerophosphate. CDP-diacylglycerol + sn-Glycerol 3-phosphate <=> CMP + Phosphatidylglycerophosphate (R01801, EC 2.7.8.5). Catalysed by CDP-diacylglycerol---glycerol-3-phosphate 3-phosphatidyltransferase: 139469404.
  CDP-diacylglycerol + Phosphatidylglycerol <=> Cardiolipin. Phosphatidylglycerol + CDP-diacylglycerol <=> Cardiolipin + CMP (R02030, EC 2.7.8.41). Catalysed by cardiolipin synthase (CMP-forming): 139441998.
  D-Glucose 6-phosphate <=> D-Glucose. ATP + D-Glucose <=> ADP + D-Glucose 6-phosphate (R00299, EC 2.7.1.1). Catalysed by hexokinase: 139453293, 139473969.
  D-Glucose 6-phosphate <=> D-Glucose. D-Glucose 6-phosphate + H2O <=> D-Glucose + Orthophosphate (R00303, EC 3.1.3.9). Catalysed by glucose-6-phosphatase: 139465759.
  D-Glucose 6-phosphate <=> D-Fructose 6-phosphate (R00771, EC 5.3.1.9). Catalysed by glucose-6-phosphate isomerase: 139478137.
  D-Glucose 6-phosphate <=> 1D-myo-Inositol 3-phosphate (R07324, EC 5.5.1.4). Catalysed by myo-inositol-1-phosphate synthase: 139466678.
  D-Ornithine <=> 5-Amino-2-oxopentanoic acid. D-Ornithine + H2O + Oxygen <=> 5-Amino-2-oxopentanoic acid + Ammonia + Hydrogen peroxide (R02457, EC 1.4.3.3). Catalysed by D-amino-acid oxidase: 139479984.
  Lactosylceramide <=> Lactosylceramide sulfate. 3'-Phosphoadenylyl sulfate + Lactosylceramide <=> Adenosine 3',5'-bisphosphate + Lactosylceramide sulfate (R12960, EC 2.8.2.11). Catalysed by galactosylceramide sulfotransferase: 139467060.
  Lactosylceramide sulfate <=> Gangliotriaosylceramide-II3 sulfate. Gangliotriaosylceramide-II3 sulfate + H2O <=> Lactosylceramide sulfate + N-Acetyl-D-galactosamine (R12963, EC 3.2.1.52). Catalysed by hexosaminidase: 139452280.
  Glutathione <=> Cys-Gly. Glutathione + H2O <=> Cys-Gly + L-Glutamate (R00494, EC 3.4.19.13). Catalysed by gamma-glutamyltranspeptidase / glutathione hydrolase: 139469456.
  Cys-Gly <=> Glycine + L-Cysteine. Cys-Gly + H2O <=> L-Cysteine + Glycine (R00899, EC 3.4.11.1, 3.4.11.2). Catalysed by aminopeptidase N: 139460674, 139460800, 139460815, 139461167; cytosol aminopeptidase: 139453401.
  Glutathione <=> (5-L-Glutamyl)-L-amino acid. Glutathione + L-Amino acid <=> Cys-Gly + (5-L-Glutamyl)-L-amino acid (R01262, EC 2.3.2.2). Catalysed by gamma-glutamyltranspeptidase / glutathione hydrolase: 139469456.
  (5-L-Glutamyl)-L-amino acid <=> 5-Oxoproline. (5-L-Glutamyl)-L-amino acid <=> 5-Oxoproline + L-Amino acid (R03749, EC 4.3.2.9). Catalysed by gamma-glutamylcyclotransferase: 139445102.
  Glutathione <=> R-S-Glutathione. RX + Glutathione <=> Halide + R-S-Glutathione (R03522, EC 2.5.1.18). Catalysed by glutathione S-transferase kappa 1: 139477740.
  R-S-Glutathione <=> R-S-Cysteinylglycine. R-S-Glutathione + H2O <=> R-S-Cysteinylglycine + L-Glutamate (R03916, EC 2.3.2.2). Catalysed by gamma-glutamyltranspeptidase / glutathione hydrolase: 139469456.
  R-S-Cysteinylglycine <=> S-Substituted L-cysteine. R-S-Cysteinylglycine + H2O <=> S-Substituted L-cysteine + Glycine (R04951, EC 3.4.11.1, 3.4.11.2). Catalysed by aminopeptidase N: 139460674, 139460800, 139460815, 139461167; cytosol aminopeptidase: 139453401.
  S-Substituted L-cysteine <=> S-Substituted N-acetyl-L-cysteine. Acetyl-CoA + S-Substituted L-cysteine <=> CoA + S-Substituted N-acetyl-L-cysteine (R04950, EC 2.3.1.80). Catalysed by N-acetyltransferase 8: 139457945.
  Glutathione disulfide <=> Glutathione. 2 Glutathione + NADP+ <=> Glutathione disulfide + NADPH + H+ (R00115, EC 1.8.1.7). Catalysed by glutathione reductase (NADPH): 139447530.
  Glutathione <=> 5-Oxoproline + Cys-Gly. Glutathione <=> Cys-Gly + 5-Oxoproline (R11861, EC 4.3.2.7). Catalysed by glutathione-specific gamma-glutamylcyclotransferase: 139442680.
  Glutathione disulfide <=> Glutathione. Hydrogen peroxide + 2 Glutathione <=> Glutathione disulfide + 2 H2O (R00274, EC 1.11.1.9). Catalysed by glutathione peroxidase: 139448684, 139460879, 139478875.
  Glutathione disulfide <=> Glutathione. Insulin + 2 Glutathione <=> Reduced insulin + Glutathione disulfide (R02824, EC 1.8.4.2). Catalysed by protein-disulfide reductase (glutathione): 139478713.
  Glutathione disulfide <=> Glutathione. Protein dithiol + Glutathione disulfide <=> Protein disulfide + 2 Glutathione (R03915, EC 1.8.4.2). Catalysed by protein-disulfide reductase (glutathione): 139478713.
  Glutathione disulfide <=> Glutathione. 2 Glutathione + ROOH <=> Glutathione disulfide + H2O + ROH (R12578, EC 1.11.1.27). Catalysed by peroxiredoxin 6: 139458870.
  Lc4Cer <=> IV2Fuc-Lc4Cer. GDP-L-fucose + Lc4Cer <=> GDP + IV2Fuc-Lc4Cer (R06156, EC 2.4.1.69). Catalysed by galactoside 2-L-fucosyltransferase 1/2: 139444577, 139460793, 139460840, 139461122, 139469758, 139469870.
  (Gal)3 (Glc)1 (GlcNAc)1 (Cer)1 <=> Type IB glycolipid. GDP-L-fucose + G00038 <=> GDP + Type IB glycolipid (R06170, EC 2.4.1.69). Catalysed by galactoside 2-L-fucosyltransferase 1/2: 139444577, 139460793, 139460840, 139461122, 139469758, 139469870.
  nLc5Cer <=> nLc6Cer. UDP-D-galactose + nLc5Cer <=> UDP + nLc6Cer (R06033, EC 2.4.1.-). Catalysed by beta-1,4-galactosyltransferase 3: 139475869.
  nLc6Cer <=> (Gal)3 (Glc)1 (GlcNAc)3 (Cer)1. UDP-N-acetyl-D-glucosamine + nLc6Cer <=> UDP + G00077 (R06189, EC 2.4.1.150). Catalysed by N-acetyllactosaminide beta-1,6-N-acetylglucosaminyltransferase: 139455166, 139469351.
  IV3Gala-nLc4-Cer <=> Type II B antigen. GDP-L-fucose + IV3Gala-nLc4-Cer <=> GDP + Type II B antigen (R06027, EC 2.4.1.-). Catalysed by galactoside 2-L-fucosyltransferase 1/2: 139444577, 139460793, 139460840, 139461122, 139469758, 139469870.
  Paragloboside <=> IV2Fuc-nLc4Cer. GDP-L-fucose + Paragloboside <=> GDP + IV2Fuc-nLc4Cer (R06024, EC 2.4.1.69). Catalysed by galactoside 2-L-fucosyltransferase 1/2: 139444577, 139460793, 139460840, 139461122, 139469758, 139469870.
  L-Fucose <=> L-Fucono-1,5-lactone. L-Fucose + NAD+ <=> L-Fucono-1,5-lactone + NADH + H+ (R08926, EC 1.1.1.122). Catalysed by D-threo-aldose 1-dehydrogenase: 139462515.
  Dolichyl diphosphate <=> Dolichyl phosphate. Dolichyl diphosphate + H2O <=> Dolichyl phosphate + Orthophosphate (R01004, EC 3.6.1.43). Catalysed by dolichyldiphosphatase: 139473001.
  Peptide <=> L-Proline. Peptide + H2O <=> L-Proline + Peptide (R00135, EC 3.4.11.5). Catalysed by cytosol aminopeptidase: 139453401.
  Pyridoxal <=> Pyridoxal phosphate. Pyridoxal phosphate + H2O <=> Pyridoxal + Orthophosphate (R00173, EC 3.1.3.74). Catalysed by pyridoxal phosphate phosphatase PHOSPHO2: 139470058.
  4-Hydroxy-2-oxoglutarate <=> Glyoxylate. 4-Hydroxy-2-oxoglutarate <=> Pyruvate + Glyoxylate (R00470, EC 4.1.3.16). Catalysed by 4-hydroxy-2-oxoglutarate aldolase: 139455819.
  L-Asparagine <=> L-Aspartate. L-Asparagine + H2O <=> L-Aspartate + Ammonia (R00485, EC 3.5.1.1). Catalysed by L-asparaginase / beta-aspartyl-peptidase: 139442890.
  L-Asparagine <=> L-Aspartate. ATP + L-Aspartate + L-Glutamine + H2O <=> AMP + Diphosphate + L-Asparagine + L-Glutamate (R00578, EC 6.3.5.4). Catalysed by asparagine synthase (glutamine-hydrolysing): 139465106.
  ITP <=> IDP. ITP + H2O <=> IDP + Orthophosphate (R00719, EC 3.6.1.5). Catalysed by apyrase: 139452347.
  IDP <=> IMP. IDP + H2O <=> IMP + Orthophosphate (R00961, EC 3.6.1.5, 3.6.1.6, 3.6.1.64). Catalysed by apyrase: 139452347; ectonucleoside triphosphate diphosphohydrolase 5/6: 139443248; soluble calcium-activated nucleotidase 1: 139468094; ectonucleoside triphosphate diphosphohydrolase 4: 139452555; U8 snoRNA-decapping enzyme: 139445051.
  ITP <=> IMP. ITP + H2O <=> IMP + Diphosphate (R00720, EC 3.6.1.66). Catalysed by XTP/dITP diphosphohydrolase: 139479813.
  ITP <=> IDP. ATP + IDP <=> ADP + ITP (R00722, EC 2.7.4.6). Catalysed by adenylate/nucleoside-diphosphate kinase: 139473951.
  Ethanol <=> Acetaldehyde. Ethanol + NAD+ <=> Acetaldehyde + NADH + H+ (R00754, EC 1.1.1.1). Catalysed by S-(hydroxymethyl)glutathione dehydrogenase / alcohol dehydrogenase: 139468549.
  Dolichyl phosphate D-mannose <=> GDP-mannose + Dolichyl phosphate. GDP-mannose + Dolichyl phosphate <=> GDP + Dolichyl phosphate D-mannose (R01009, EC 2.4.1.83). Catalysed by dolichol-phosphate mannosyltransferase: 139449416; dolichol phosphate-mannose biosynthesis regulatory protein: 139459065; dolichol-phosphate mannosyltransferase subunit 3: 139444970.
  D-Ribose <=> D-Ribose 5-phosphate. ATP + D-Ribose <=> ADP + D-Ribose 5-phosphate (R01051, EC 2.7.1.15). Catalysed by ribokinase: 139442991.
  ADP-ribose <=> D-Ribose 5-phosphate. ADP-ribose + H2O <=> AMP + D-Ribose 5-phosphate (R01054, EC 3.6.1.13, 3.6.1.53). Catalysed by manganese-dependent ADP-ribose/CDP-alcohol diphosphatase: 139468503; ADP-ribose diphosphatase / 8-oxo-dGDP phosphatase / ADP-D-ribose pyrophosphorylase: 139445027; ADP-ribose diphosphatase: 139456206.
  Histamine <=> L-Histidine. L-Histidine <=> Histamine + CO2 (R01167, EC 4.1.1.22). Catalysed by histidine decarboxylase: 139460612.
  2-Oxosuccinamate <=> Oxaloacetate. 2-Oxosuccinamate + H2O <=> Oxaloacetate + Ammonia (R00348, EC 3.5.1.3). Catalysed by omega-amidase: 139457910.
  Acyl-[acyl-carrier protein] <=> trans-2,3-Dehydroacyl-[acyl-carrier protein]. Acyl-[acyl-carrier protein] + NADP+ <=> trans-2,3-Dehydroacyl-[acyl-carrier protein] + NADPH + H+ (R01404, EC 1.3.1.-). Catalysed by fatty acid synthase, animal type: 139468162; mitochondrial enoyl-[acyl-carrier protein] reductase / trans-2-enoyl-CoA reductase: 139474708.
  D-Xylose <=> Xylitol. Xylitol + NADP+ <=> D-Xylose + NADPH + H+ (R01431, EC 1.1.1.21). Catalysed by aldehyde reductase: 139448768, 139453309, 139461711.
  D-Xylose <=> D-Xylulose (R01432, EC 5.3.1.5). Catalysed by xylose isomerase: 139480356.
  Cob(I)alamin <=> Cobamide coenzyme. ATP + Cob(I)alamin <=> Triphosphate + Cobamide coenzyme (R01492, EC 2.5.1.17). Catalysed by cob(I)alamin adenosyltransferase: 139455294.
  Deoxycytidine <=> dCMP. dCMP + H2O <=> Deoxycytidine + Orthophosphate (R01664, EC 3.1.3.5, 3.1.3.89). Catalysed by 5'-nucleotidase: 139454355, 139468619; 5'-deoxynucleotidase: 139478087; 5'-nucleotidase: 139473613.
  Butanoic acid <=> Butanoyl-CoA. ATP + Butanoic acid + CoA <=> AMP + Diphosphate + Butanoyl-CoA (R01176, EC 6.2.1.2). Catalysed by medium-chain acyl-CoA synthetase: 139469265.
  Pyridoxal <=> Pyridoxamine. Pyridoxamine + H2O + Oxygen <=> Pyridoxal + Ammonia + Hydrogen peroxide (R01710, EC 1.4.3.5). Catalysed by pyridoxamine 5'-phosphate oxidase: 139441915.
  Pyridoxal <=> Pyridoxine. Pyridoxine + Oxygen <=> Pyridoxal + Hydrogen peroxide (R01711, EC 1.4.3.5). Catalysed by pyridoxamine 5'-phosphate oxidase: 139441915.
  (R)-S-Lactoylglutathione <=> (R)-Lactate. (R)-S-Lactoylglutathione + H2O <=> Glutathione + (R)-Lactate (R01736, EC 3.1.2.6). Catalysed by hydroxyacylglutathione hydrolase: 139473373.
  D-Sorbitol <=> alpha-D-Glucose. D-Sorbitol + NADP+ <=> alpha-D-Glucose + NADPH + H+ (R01787, EC 1.1.1.21). Catalysed by aldehyde reductase: 139448768, 139453309, 139461711.
  D-Glucosamine <=> D-Glucosamine 6-phosphate. ATP + D-Glucosamine <=> ADP + D-Glucosamine 6-phosphate (R01961, EC 2.7.1.1). Catalysed by hexokinase: 139453293, 139473969.
  Histamine <=> Imidazole-4-acetaldehyde. Histamine + Oxygen + H2O <=> Imidazole-4-acetaldehyde + Ammonia + Hydrogen peroxide (R02150, EC 1.4.3.22). Catalysed by diamine oxidase: 139457886, 139468677, 139471168.
  Imidazole-4-acetaldehyde <=> Imidazole-4-acetate. Imidazole-4-acetaldehyde + NAD+ + H2O <=> Imidazole-4-acetate + NADH + H+ (R04065, EC 1.2.1.3). Catalysed by aldehyde dehydrogenase (NAD+): 139474080; aldehyde dehydrogenase family 9 member A1: 139464850; aldehyde dehydrogenase family 7 member A1: 139473953.
  N-Methylhistamine <=> Methylimidazole acetaldehyde. N-Methylhistamine + H2O + Oxygen <=> Methylimidazole acetaldehyde + Ammonia + Hydrogen peroxide (R04674, EC 1.4.3.22, 1.4.3.4). Catalysed by monoamine oxidase: 139448854, 139468078; diamine oxidase: 139457886, 139468677, 139471168.
  Methylimidazole acetaldehyde <=> Methylimidazoleacetic acid. Methylimidazole acetaldehyde + NAD+ + H2O <=> Methylimidazoleacetic acid + NADH + H+ (R04996, EC 1.2.1.5). Catalysed by aldehyde dehydrogenase (NAD(P)+): 139462395.
  5alpha-Pregnane-3,20-dione <=> Progesterone. 5alpha-Pregnane-3,20-dione + NADP+ <=> Progesterone + NADPH + H+ (R02208, EC 1.3.1.22). Catalysed by 3-oxo-5-alpha-steroid 4-dehydrogenase 1: 139443030; 3-oxo-5-alpha-steroid 4-dehydrogenase 3 / polyprenol reductase: 139450239.
  Prostaglandin H2 <=> Prostaglandin G2. Prostaglandin H2 + Acceptor + H2O <=> Prostaglandin G2 + Reduced acceptor (R00073, EC 1.14.99.1). Catalysed by prostaglandin-endoperoxide synthase 2: 139459555.
  Prostaglandin G2 <=> Arachidonate. Arachidonate + 2 Oxygen <=> Prostaglandin G2 (R01590, EC 1.14.99.1). Catalysed by prostaglandin-endoperoxide synthase 2: 139459555.
  Arachidonate <=> Phosphatidylcholine. Phosphatidylcholine + H2O <=> 1-Acyl-sn-glycero-3-phosphocholine + Arachidonate (R01317, EC 3.1.1.4). Catalysed by secretory phospholipase A2: 139468649; phospholipase B1, membrane-associated: 139443728; cytosolic phospholipase A2: 139459553; calcium-independent phospholipase A2: 139468085; HRAS-like suppressor 3: 139476015.
  Arachidonate <=> 14,15-EET. Arachidonate + Oxygen + NADPH + H+ <=> 14,15-EET + NADP+ + H2O (R07048, EC 1.14.14.1). Catalysed by cytochrome P450 family 2 subfamily J: 139461351, 139468363.
  Arachidonate <=> 11,12-EET. Arachidonate + Oxygen + NADPH + H+ <=> 11,12-EET + NADP+ + H2O (R07050, EC 1.14.14.1). Catalysed by cytochrome P450 family 2 subfamily J: 139461351, 139468363.
  Arachidonate <=> 8,9-EET. Arachidonate + Oxygen + NADPH + H+ <=> 8,9-EET + NADP+ + H2O (R07051, EC 1.14.14.1). Catalysed by cytochrome P450 family 2 subfamily J: 139461351, 139468363.
  Arachidonate <=> 5,6-EET. Arachidonate + Oxygen + NADPH + H+ <=> 5,6-EET + NADP+ + H2O (R07052, EC 1.14.14.1). Catalysed by cytochrome P450 family 2 subfamily J: 139461351, 139468363.
  Nicotinamide-beta-riboside <=> Nicotinamide D-ribonucleotide. Nicotinamide D-ribonucleotide + H2O <=> Nicotinamide-beta-riboside + Orthophosphate (R02323, EC 3.1.3.5). Catalysed by 5'-nucleotidase: 139454355, 139468619; 5'-nucleotidase: 139473613.
  Nicotinamide D-ribonucleotide <=> NAD+. NAD+ + H2O <=> AMP + Nicotinamide D-ribonucleotide (R00103, EC 3.6.1.22). Catalysed by NAD+ diphosphatase: 139478304.
  Nicotinamide D-ribonucleotide <=> NAD+. ATP + Nicotinamide D-ribonucleotide <=> Diphosphate + NAD+ (R00137, EC 2.7.7.1, 2.7.7.18). Catalysed by nicotinamide mononucleotide adenylyltransferase: 139452105.
  Nicotinamide D-ribonucleotide <=> Nicotinamide. Nicotinamide D-ribonucleotide + Diphosphate <=> Nicotinamide + 5-Phospho-alpha-D-ribose 1-diphosphate (R01271, EC 2.4.2.12). Catalysed by nicotinamide phosphoribosyltransferase: 139445596.
  Nicotinamide-beta-riboside <=> Nicotinamide D-ribonucleotide. ATP + Nicotinamide-beta-riboside <=> ADP + Nicotinamide D-ribonucleotide (R02324, EC 2.7.1.22). Catalysed by nicotinamide/nicotinate riboside kinase: 139465801.
  Bilirubin <=> Biliverdin. Bilirubin + NAD+ <=> Biliverdin + NADH + H+ (R02391, EC 1.3.1.24). Catalysed by biliverdin reductase: 139474362.
  Bilirubin <=> Biliverdin. Bilirubin + NADP+ <=> Biliverdin + NADPH + H+ (R02393, EC 1.3.1.24). Catalysed by biliverdin reductase: 139474362.
  L-Rhamnonate <=> 2-Dehydro-3-deoxy-L-rhamnonate. L-Rhamnonate <=> 2-Dehydro-3-deoxy-L-rhamnonate + H2O (R03774, EC 4.2.1.90). Catalysed by L-rhamnonate dehydratase: 139469675.
  Cysteamine <=> Hypotaurine. Cysteamine + Oxygen <=> Hypotaurine (R02467, EC 1.13.11.19). Catalysed by cysteamine dioxygenase: 139452245.
  Deoxycytidine <=> Deoxyuridine. Deoxycytidine + H2O <=> Deoxyuridine + Ammonia (R02485, EC 3.5.4.5). Catalysed by cytidine deaminase: 139471621.
  Deoxyuridine <=> dUMP. dUMP + H2O <=> Deoxyuridine + Orthophosphate (R02102, EC 3.1.3.5, 3.1.3.89). Catalysed by 5'-nucleotidase: 139454355, 139468619; 5'-deoxynucleotidase: 139478087; 5'-nucleotidase: 139473613.
  Deoxyuridine <=> Uracil. Deoxyuridine + Orthophosphate <=> Uracil + 2-Deoxy-D-ribose 1-phosphate (R02484, EC 2.4.2.4). Catalysed by thymidine phosphorylase: 139473718.
  Cinnamoyl-CoA <=> trans-Cinnamate. ATP + trans-Cinnamate + CoA <=> AMP + Diphosphate + Cinnamoyl-CoA (R02255, EC 6.2.1.12). Catalysed by 4-coumarate--CoA ligase: 139467030.
  (R)-S-Lactoylglutathione <=> Methylglyoxal. (R)-S-Lactoylglutathione <=> Glutathione + Methylglyoxal (R02530, EC 4.4.1.5). Catalysed by lactoylglutathione lyase: 139442858.
  Prostaglandin E2 <=> Prostaglandin H2. Prostaglandin H2 <=> Prostaglandin E2 (R02265, EC 5.3.99.3). Catalysed by microsomal prostaglandin-E synthase 2: 139458768; cytosolic prostaglandin-E synthase: 139465007.
  N-Trimethyl-2-aminoethylphosphonate <=> CMP-N-trimethyl-2-aminoethylphosphonate. CTP + N-Trimethyl-2-aminoethylphosphonate <=> Diphosphate + CMP-N-trimethyl-2-aminoethylphosphonate (R02590, EC 2.7.7.15). Catalysed by choline-phosphate cytidylyltransferase: 139447167.
  CMP-N-trimethyl-2-aminoethylphosphonate <=> Diacylglyceryl-N-trimethyl-2-aminoethylphosphonate. CMP-N-trimethyl-2-aminoethylphosphonate + 1,2-Diacyl-sn-glycerol <=> CMP + Diacylglyceryl-N-trimethyl-2-aminoethylphosphonate (R04922, EC 2.7.8.2). Catalysed by choline/ethanolamine phosphotransferase: 139462164.
  beta-D-Fructose 2,6-bisphosphate <=> beta-D-Fructose 6-phosphate. beta-D-Fructose 2,6-bisphosphate + H2O <=> beta-D-Fructose 6-phosphate + Orthophosphate (R02731, EC 3.1.3.46). Catalysed by fructose-2,6-bisphosphatase: 139475886.
  beta-D-Fructose 6-phosphate <=> alpha-D-Glucose 6-phosphate. alpha-D-Glucose 6-phosphate <=> beta-D-Fructose 6-phosphate (R02740, EC 5.3.1.9). Catalysed by glucose-6-phosphate isomerase: 139478137.
  2-Deoxy-D-ribose 5-phosphate <=> D-Glyceraldehyde 3-phosphate. 2-Deoxy-D-ribose 5-phosphate <=> D-Glyceraldehyde 3-phosphate + Acetaldehyde (R01066, EC 4.1.2.4). Catalysed by deoxyribose-phosphate aldolase: 139474337.
  2-Deoxy-D-ribose 5-phosphate <=> Deoxyribose. 2-Deoxy-D-ribose 5-phosphate + ADP <=> Deoxyribose + ATP (R02750, EC 2.7.1.15). Catalysed by ribokinase: 139442991.
  XTP <=> Xanthosine 5'-phosphate. XTP + H2O <=> Xanthosine 5'-phosphate + Diphosphate (R02720, EC 3.6.1.66). Catalysed by XTP/dITP diphosphohydrolase: 139479813.
  5-Hydroxyindoleacetaldehyde <=> Serotonin. Serotonin + H2O + Oxygen <=> 5-Hydroxyindoleacetaldehyde + Ammonia + Hydrogen peroxide (R02908, EC 1.4.3.4). Catalysed by monoamine oxidase: 139448854, 139468078.
  Pantetheine <=> Pantetheine 4'-phosphate. ATP + Pantetheine <=> ADP + Pantetheine 4'-phosphate (R02971, EC 2.7.1.33). Catalysed by type II pantothenate kinase: 139452656.
  Leukotriene B4 <=> Leukotriene A4. Leukotriene A4 + H2O <=> Leukotriene B4 (R03057, EC 3.3.2.6). Catalysed by leukotriene-A4 hydrolase: 139445208.
  Leukotriene A4 <=> 5(S)-HPETE. 5(S)-HPETE <=> Leukotriene A4 + H2O (R03058, EC 1.13.11.34). Catalysed by arachidonate 5-lipoxygenase: 139449365, 139474971.
  5(S)-HPETE <=> Arachidonate. Arachidonate + Oxygen <=> 5(S)-HPETE (R01595, EC 1.13.11.34). Catalysed by arachidonate 5-lipoxygenase: 139449365, 139474971.
  4-Trimethylammoniobutanal <=> 4-Trimethylammoniobutanoate. 4-Trimethylammoniobutanal + NAD+ + H2O <=> 4-Trimethylammoniobutanoate + NADH + H+ (R03283, EC 1.2.1.3, 1.2.1.47). Catalysed by aldehyde dehydrogenase (NAD+): 139474080; aldehyde dehydrogenase family 9 member A1: 139464850; aldehyde dehydrogenase family 7 member A1: 139473953.
  Pseudouridine <=> Pseudouridine 5'-phosphate. ATP + Pseudouridine <=> ADP + Pseudouridine 5'-phosphate (R03315, EC 2.7.1.83). Catalysed by pseudouridylate synthase / pseudouridine kinase: 139468345.
  Protein lysine <=> Procollagen 5-hydroxy-L-lysine. Protein lysine + 2-Oxoglutarate + Oxygen <=> Procollagen 5-hydroxy-L-lysine + Succinate + CO2 (R03376, EC 1.14.11.4). Catalysed by lysyl hydroxylase/galactosyltransferase/glucosyltransferase: 139470752.
  Procollagen 5-hydroxy-L-lysine <=> 5-(D-Galactosyloxy)-L-lysine-procollagen. UDP-alpha-D-galactose + Procollagen 5-hydroxy-L-lysine <=> UDP + 5-(D-Galactosyloxy)-L-lysine-procollagen (R03380, EC 2.4.1.50). Catalysed by collagen beta-1,O-galactosyltransferase: 139458987; lysyl hydroxylase/galactosyltransferase/glucosyltransferase: 139470752.
  N6,N6,N6-Trimethyl-L-lysine <=> (3S)-3-Hydroxy-N6,N6,N6-trimethyl-L-lysine. N6,N6,N6-Trimethyl-L-lysine + 2-Oxoglutarate + Oxygen <=> (3S)-3-Hydroxy-N6,N6,N6-trimethyl-L-lysine + Succinate + CO2 (R03451, EC 1.14.11.8). Catalysed by trimethyllysine dioxygenase: 139448077.
  1D-myo-Inositol 3,4,5,6-tetrakisphosphate <=> 1D-myo-Inositol 1,3,4,5,6-pentakisphosphate. ATP + 1D-myo-Inositol 3,4,5,6-tetrakisphosphate <=> ADP + 1D-myo-Inositol 1,3,4,5,6-pentakisphosphate (R03479, EC 2.7.1.134). Catalysed by inositol-1,3,4-trisphosphate 5/6-kinase / inositol-tetrakisphosphate 1-kinase: 139444403.
  Vitamin K1 epoxide <=> Phylloquinol. Gla protein + Vitamin K1 epoxide + H2O <=> Gla protein precursor + Phylloquinol + CO2 + Oxygen (R05144, EC 4.1.1.90). Catalysed by vitamin K-dependent gamma-carboxylase: 139468402.
  2-Hydroxyglutarate <=> 2-Oxoglutarate. 2-Hydroxyglutarate + FAD <=> 2-Oxoglutarate + FADH2 (R03534, EC 1.1.99.2). Catalysed by 2-hydroxyglutarate dehydrogenase: 139442259.
  Carbamate <=> Carbamoyl phosphate. ATP + Carbamate <=> ADP + Carbamoyl phosphate (R01395, EC 6.3.5.5). Catalysed by carbamoyl-phosphate synthase / aspartate carbamoyltransferase / dihydroorotase: 139480512.
  L-Selenocysteine <=> L-Alanine + Hydrogen selenide. L-Selenocysteine + Reduced acceptor <=> Hydrogen selenide + L-Alanine + Acceptor (R03599, EC 4.4.1.16). Catalysed by selenocysteine lyase: 139471449.
  Hydrogen selenide <=> Selenophosphoric acid. ATP + Hydrogen selenide + H2O <=> AMP + Selenophosphoric acid + Orthophosphate (R03595, EC 2.7.9.3). Catalysed by selenide, water dikinase: 139445722.
  Selenophosphoric acid <=> L-Selenocysteinyl-tRNA(Sec). O-Phosphoseryl-tRNA(Sec) + Selenophosphoric acid + H2O <=> L-Selenocysteinyl-tRNA(Sec) + 2 Orthophosphate (R08224, EC 2.9.1.2). Catalysed by O-phospho-L-seryl-tRNASec:L-selenocysteinyl-tRNA synthase: 139452493.
  Linoleate <=> Phosphatidylcholine. Phosphatidylcholine + H2O <=> 1-Acyl-sn-glycero-3-phosphocholine + Linoleate (R07064, EC 3.1.1.4). Catalysed by secretory phospholipase A2: 139468649; phospholipase B1, membrane-associated: 139443728; cytosolic phospholipase A2: 139459553; calcium-independent phospholipase A2: 139468085; HRAS-like suppressor 3: 139476015.
  Glutaminyl-tRNA <=> L-Glutamine. ATP + L-Glutamine + tRNA(Gln) <=> AMP + Diphosphate + Glutaminyl-tRNA (R03652, EC 6.1.1.18). Catalysed by glutaminyl-tRNA synthetase: 139444626.
  Aminoacetone <=> Methylglyoxal. Aminoacetone + H2O + Oxygen <=> Methylglyoxal + Ammonia + Hydrogen peroxide (R02529, EC 1.4.3.4). Catalysed by monoamine oxidase: 139448854, 139468078.
  Phylloquinone <=> Phylloquinol. Phylloquinone + NADH + H+ <=> Phylloquinol + NAD+ (R03816, EC 1.6.5.2). Catalysed by NAD(P)H dehydrogenase (quinone): 139450098.
  Tryparedoxin <=> Tryparedoxin disulfide. 2'-Deoxyribonucleoside diphosphate + Tryparedoxin disulfide + H2O <=> Ribonucleoside diphosphate + Tryparedoxin (R08363, EC 1.17.4.1). Catalysed by ribonucleoside-diphosphate reductase subunit M1: 139449511; ribonucleoside-diphosphate reductase subunit M2: 139478821.
